Arnold2014_fum2_Cold_Loopless (HAHerrmann/FluxSamplingCol0Fum2): pyruvate metabolism
Organism: Arabidopsis thaliana
19 reactions and 24 genes.

1. Mal dehydrogenase, EC 1.1.1.82
   Oxaloacetate + NADPH => Malate + NADP+  (cytosol)
   Genes: AT5G58330 Closed in the default model.

2. Mal dehydrogenase, EC 1.1.1.40
   NADP+ + H+, proton + Malate => NADPH + CO2, carbon dioxide + Pyruvate  (cytosol)
   Genes: 4*(NADP-ME1 or NADP-ME2 or NADP-ME3) Closed in the default model.

3. Mal dehydrogenase, EC 1.1.1.82
   H+, proton + NADPH + Oxaloacetate => Malate + NADP+  (mitochondrion)
   Genes: AT5G58330 Closed in the default model.

4. iCit dehydrogenase, EC 1.1.1.42
   NADP+ + Isocitrate => CO2, carbon dioxide + NADPH + alpha-Ketoglutarate, 2-Oxoglutarate  (mitochondrion)
   Genes: AT5G14590 Closed in the default model.

5. Pyr phosphate dikinase, EC 2.7.9.1
   ATP + Pyruvate + Orthophosphate <=> Adenosine 5-phosphate + Phosphoenolpyruvate + Diphosphate, Pyrophosphate + 2 H+, proton  (chloroplast)
   Genes: PPDK

6. Mal dehydrogenase, EC 1.1.1.82
   H+, proton + NADPH + Oxaloacetate => Malate + NADP+  (chloroplast)
   Genes: AT5G58330 Closed in the default model.

7. Mal dehydrogenase, EC 1.1.1.40
   Malate + NADP+ => NADPH + Pyruvate + CO2, carbon dioxide  (chloroplast)
   Genes: 4*(NADP-ME2 or NADP-ME3 or NADP-ME4) Closed in the default model.

8. Mal dehydrogenase, EC 1.1.1.37
   NAD+ + Malate => H+, proton + NADH + Oxaloacetate  (chloroplast)
   Genes: mMDH1 or MDH or PMDH1 or c-NAD-MDH1 or PMDH2 Closed in the default model.

9. Cit synthase, EC 2.3.3.1
   Oxaloacetate + Acetyl-Coenzyme A + H2O, water => H+, proton + Citrate + CoA  (chloroplast)
   Genes: ATCS

10. Aconitase dehydration, EC 4.2.1.3
   Citrate => cis-Aconitate + H2O, water  (chloroplast)
   Genes: ACO3 or ACO2

11. Aconitase hydration, EC 4.2.1.3
   cis-Aconitate + H2O, water => Isocitrate  (chloroplast)
   Genes: ACO3 or ACO2

12. iCit dehydrogenase, EC 1.1.1.42
   NADP+ + Isocitrate => NADPH + alpha-Ketoglutarate, 2-Oxoglutarate + CO2, carbon dioxide  (chloroplast)
   Genes: cICDH or AT5G14590 or ICDH

13. Cit synthase, EC 2.3.3.1
   Oxaloacetate + H2O, water + Acetyl-Coenzyme A => CoA + Citrate + H+, proton  (cytosol)
   Genes: CSY2 or CSY3 Closed in the default model.

14. Aconitase dehydration, EC 4.2.1.3
   Citrate => H2O, water + cis-Aconitate  (cytosol)
   Genes: ACO1 or ACO3 or ACO2

15. Aconitase hydration, EC 4.2.1.3
   cis-Aconitate + H2O, water => Isocitrate  (cytosol)
   Genes: ACO1 or ACO3 or ACO2 Closed in the default model.

16. iCit dehydrogenase, EC 1.1.1.41
   Isocitrate + H+, proton + NAD+ => NADH + alpha-Ketoglutarate, 2-Oxoglutarate + CO2, carbon dioxide  (cytosol)
   Genes: IDH-IV Closed in the default model.

17. iCit dehydrogenase, EC 1.1.1.42
   NADP+ + H+, proton + Isocitrate => NADPH + alpha-Ketoglutarate, 2-Oxoglutarate + CO2, carbon dioxide  (cytosol)
   Genes: cICDH

18. iCit lyase, EC 4.1.3.1
   Isocitrate => Glyoxylate + Succinate  (cytosol)
   Genes: ICL Closed in the default model.

19. Mal synthase, EC 2.3.3.9
   Glyoxylate + H2O, water + Acetyl-Coenzyme A => CoA + H+, proton + Malate  (cytosol)
   Genes: MLS Closed in the default model.